iJL208 with inactive CHTNDAe (jclachance/iJL208): Extracellular exchange
Organism: an organism or community that the file does not name
81 reactions.

Boundary reactions, extracellular space, both ways: 1-pyrroline-5-carboxylate; L-alanylglycine; Acetaldehyde; Adenine; L-alanyl-L-aspartate; ala-L-gln-L; ala-L-glu-L; Alanylhistidine; N-L-Alanyl-L-leucine; N-L-alanyl-L-threonine; L-Arginine; L-Ascorbate; L-Asparagine; Calcium; Cys-Gly; Choline; Chloride; CO2; Coenzyme A; Co2+; Cu2+; Folate; glycyl-L-asparagine; N-glycyl-L-aspartic acid; L-Glycylglutamine; glycyl-L-glutamic acid; N-Glycyl-L-methionine; L-Proline, 1-glycyl-; Glycerol 3-phosphate; Guanosine; Guanine; H2O; H+; L-Histidine; L-Isoleucine; Myo-Inositol; potassium; L-Leucine; Lipoate; L-Lysine; L-Malate; D-mannose; met-L-ala-L; L-Methionine; magnesium; Mn2+; Molybdate; Sodium; Nicotinamide; Ammonium; Nickel; Oxygen; Octadecanoate (n-C18:0); Ornithine; L-Phenylalanine; Phosphate; Phosphonate; L-Proline; Putrescine; D-Ribose; Riboflavin; L-Serine; Spermidine; Sucrose; Thiamin; Thymidine; L-Tryptophan; L-Tyrosine; Uracil; L-Valine; Xanthine; Zinc; D-galactose.

Boundary reactions, extracellular space, leaves the system: Acetate; D-Fructose; D-Glucose; L-Glutamate; L-Lactate; Trehalose.

Boundary reactions, extracellular space, closed by default: Chitin monomer C8H13NO5.

Boundary reactions, cytosol, both ways: Reduced thioredoxin.